Caenorhabditis_elegans_metabolic_network_model_iCEL1273 (ImNotaGit/MTA): Terpenoid backbone biosynthesis
Organism: Caenorhabditis elegans
22 reactions and 17 genes.

reaction | equation | compartment | EC | gene rule | PMID
(R)-Mevalonate:NADP+ oxidoreductase (CoA acylating) | 2 H+ + Hydroxymethylglutaryl-CoA + 2 NADPH ⇌ CoA + (R)-Mevalonate + 2 NADP+ | cytosol | - | hmgr-1 | -
ATP:(R)-mevalonate 5-phosphotransferase | ATP + (R)-Mevalonate → (R)-5-Phosphomevalonate + ADP + H+ | cytosol | - | mvk-1 | -
ATP:(R)-5-phosphomevalonate phosphotransferase | (R)-5-Phosphomevalonate + ATP → (R)-5-Diphosphomevalonate + ADP | cytosol | - | F32D8.13 | -
ATP:(R)-5-diphosphomevalonate carboxy-lyase | (R)-5-Diphosphomevalonate + ATP → ADP + CO2 + Isopentenyl diphosphate + Phosphate | cytosol | - | Y48B6A.13 | -
Isopentenyl-diphosphate delta3-delta2-isomerase | Isopentenyl diphosphate ⇌ Dimethylallyl diphosphate | cytosol | - | idi-1 | -
Dimethylallyl-diphosphate:isopentenyl-diphosphate dimethylallyltranstransferase | Dimethylallyl diphosphate + Isopentenyl diphosphate → Geranyl diphosphate + Diphosphate | cytosol | - | fdps-1 | -
Geranyl-diphosphate:isopentenyl-diphosphate geranyltrans-transferase | Geranyl diphosphate + Isopentenyl diphosphate → Farnesyl diphosphate + Diphosphate | cytosol | - | fdps-1 | -
(2E,6E)-farnesyl-diphosphate:isopentenyl-diphosphate farnesyltranstransferase (adding 7 isopentenyl units) | Farnesyl diphosphate + 6 Isopentenyl diphosphate → all-trans-Nonaprenyl diphosphate + 6 Diphosphate | cytosol | - | coq-1 | -
(2E,6E)-farnesyl-diphosphate:isopentenyl-diphosphate cistransferase (adding 10-55 isopentenyl units) | Farnesyl diphosphate + 19 Isopentenyl diphosphate → Dehydrodolichol diphosphate, n=18 + 19 Diphosphate | cytosol | - | T01G1.4 | -
geranylgeranyl diphosphate synthase | Farnesyl diphosphate + Isopentenyl diphosphate → Diphosphate + trans,trans,cis-Geranylgeranyl diphosphate | cytosol | - | coq-1 or fdps-1 | -
geranylgeranyltransferase | trans,trans,cis-Geranylgeranyl diphosphate + Protein-cysteine ⇌ S-geranylgeranyl protein + Diphosphate | cytosol | - | Y48E1B.3 or (M57.2 and ggtb-1) | -
prenyl protein peptidase; Ste24 endopeptidase (acting on geranyl-geranyl moiety) | S-geranylgeranyl protein + H2O → Protein C-terminal S-geranylgeranyl-L-cysteine + Peptide | cytosol | - | fce-1 or fce-2 | -
Protein C-terminal S-farnesyl-L-cysteine methyl ester demand | Protein C-terminal S-farnesyl-L-cysteine methyl ester + Peptide → Protein-cysteine | cytosol | - | - | -
farnesyl-diphosphate:protein-cysteine farnesyltransferase | Farnesyl diphosphate + Protein-cysteine → S-Farnesyl protein + Diphosphate | cytosol | - | fntb-1 and fnta-1 | -
prenyl protein peptidase; Ste24 endopeptidase (acting on farnesyl moiety) | S-Farnesyl protein + H2O → Protein C-terminal S-farnesyl-L-cysteine + Peptide | cytosol | - | fce-1 or fce-2 | -
Protein C-terminal S-geranylgeranyl-L-cysteine methyl ester demand | Protein C-terminal S-geranylgeranyl-L-cysteine methyl ester + Peptide → Protein-cysteine | cytosol | - | - | -
Protein C-terminal S-farnesyl-L-cysteine  demand | Protein C-terminal S-farnesyl-L-cysteine + Peptide → Protein-cysteine | cytosol | - | - | -
Protein C-terminal S-geranylgeranyl-L-cysteine  demand | Protein C-terminal S-geranylgeranyl-L-cysteine + Peptide → Protein-cysteine | cytosol | - | - | -
S-Adenosyl-L-methionine:protein-C-terminal-S-farnesyl-L-cysteine O-methyltransferase | S-Adenosyl-L-methionine + Protein C-terminal S-farnesyl-L-cysteine → S-Adenosyl-L-homocysteine + Protein C-terminal S-farnesyl-L-cysteine methyl ester + H+ | cytosol | - | icmt-1 or M01E11.1 | -
S-Farnesyl demand | S-Farnesyl protein → Protein-cysteine | cytosol | - | - | -
S-Adenosyl-L-methionine:protein-C-terminal-S-geranylgeranyl-L-cysteine O-methyltransferase | S-Adenosyl-L-methionine + Protein C-terminal S-geranylgeranyl-L-cysteine → S-Adenosyl-L-homocysteine + Protein C-terminal S-geranylgeranyl-L-cysteine methyl ester + H+ | cytosol | - | icmt-1 or M01E11.1 | -
S-geranylgeranyl demand | S-geranylgeranyl protein → Protein-cysteine | cytosol | - | - | -

Genes: hmgr-1, mvk-1, F32D8.13, Y48B6A.13, idi-1, fdps-1, coq-1, T01G1.4, fntb-1, fnta-1, Y48E1B.3, M57.2, ggtb-1, fce-1, fce-2, icmt-1, M01E11.1